Phenylalanine, tyrosine and tryptophan biosynthesis in an organism or community that the file does not name
Subsystem of 2015_04_27_model (marichards/methanococcus), a genome-scale metabolic model of an organism or community that the file does not name. It holds 19 reactions and 17 genes.
The model file names no subsystems; reactions are grouped by the subsystem or pathway that their identifiers have in BiGG, VMH, KEGG or MetaCyc, so a group may be only a fragment of its pathway.

1. L-Aspartate:2-oxoglutarate aminotransferase (rxn01270_c0), EC 2.6.1.57, 2.6.1.78
   Oxaloacetate + Pretyrosine <=> L-Aspartate + Prephenate  (cytosol)
   Genes: mmp1072 or mmp1527

2. Prephenate hydro-lyase (decarboxylating) (rxn01000_c0), EC 4.2.1.51, 4.2.1.91
   H + Prephenate => CO2 + H2O + Phenylpyruvate  (cytosol)
   Genes: mmp1528

3. Prephenate:NADP+ oxidoreductase(decarboxylating) (rxn01269_c0), EC 1.3.1.13, 1.3.1.43
   NADP + Prephenate => CO2 + NADPH + p-hydroxyphenylpyruvate  (cytosol)
   Genes: mmp1514

4. Prephenate:NAD+ oxidoreductase(decarboxylating) (rxn01268_c0), EC 1.3.1.12, 1.3.1.43, 1.3.1.52
   NAD + Prephenate => CO2 + NADH + p-hydroxyphenylpyruvate  (cytosol)
   Genes: mmp1514

5. ATP:shikimate 3-phosphotransferase (rxn01739_c0), EC 2.7.1.71
   ATP + Shikimate <=> ADP + 3-phosphoshikimate  (cytosol)
   Genes: mmp0320

6. Phosphoenolpyruvate:3-phosphoshikimate (rxn02476_c0), EC 2.5.1.19
   Phosphoenolpyruvate + 3-phosphoshikimate <=> H + Phosphate + 5-O-1-Carboxyvinyl-3-phosphoshikimate  (cytosol)
   Genes: mmp1205

7. 5-O-(1-Carboxyvinyl)-3-phosphoshikimate phosphate-lyase (rxn01255_c0), EC 4.2.3.5
   5-O-1-Carboxyvinyl-3-phosphoshikimate => H + Phosphate + Chorismate  (cytosol)
   Genes: mmp1333

8. Chorismate pyruvate-lyase (amino-accepting) (rxn00726_c0), EC 4.1.3.27
   NH3 + Chorismate => H + H2O + Pyruvate + Anthranilate  (cytosol)
   Genes: mmp1006 and mmp1005

9. N-(5-Phospho-D-ribosyl)anthranilate:pyrophosphate (rxn00791_c0), EC 2.4.2.18
   PRPP + Anthranilate => PPi + N-5-phosphoribosyl-anthranilate  (cytosol)
   Genes: mmp1007

10. N-(5-Phospho-beta-D-ribosyl)anthranilate ketol-isomerase (rxn02508_c0), EC 5.3.1.24
   N-5-phosphoribosyl-anthranilate <=> 1-2-carboxyphenylamino-1-deoxyribulose_5-phosphate  (cytosol)
   Genes: mmp1004

11. 1-(2-Carboxyphenylamino)-1-deoxy-D-ribulose-5-phosphate (rxn02507_c0), EC 4.1.1.48
   H + 1-2-carboxyphenylamino-1-deoxyribulose_5-phosphate => CO2 + H2O + Indoleglycerol_phosphate  (cytosol)
   Genes: mmp1008

12. (1S,2R)-1-C-(indol-3-yl)glycerol 3-phosphate (rxn01682_c0), EC 4.1.2.8, 4.2.1.20
   Indoleglycerol_phosphate <=> Glyceraldehyde3-phosphate + indol  (cytosol)
   Genes: mmp1002 and mmp1003

13. L-Serine hydro-lyase (adding indoleglycerol-phosphate) (rxn00474_c0), EC 4.2.1.20
   L-Serine + indol => H2O + L-Tryptophan  (cytosol)
   Genes: mmp1002 and mmp1003

14. Chorismate pyruvate-lyase (amino-accepting) (rxn00727_c0), EC 4.1.3.27
   L-Glutamine + Chorismate => H + L-Glutamate + Pyruvate + Anthranilate  (cytosol)
   Genes: mmp1006 and mmp1005

15. Chorismate pyruvatemutase (rxn01256_c0), EC 5.4.99.5
   Chorismate => Prephenate  (cytosol)

16. Shikimate:NADP+ 5-oxidoreductase (rxn01740_c0), EC 1.1.1.25, 1.1.1.282
   NADP + Shikimate <=> H + NADPH + 3-Dehydroshikimate  (cytosol)
   Genes: mmp0936

17. Phosphoenolpyruvate:D-erythrose-4-phosphate (rxn01332_c0), EC 2.5.1.54, 4.1.2.15
   H2O + Phosphoenolpyruvate + D-Erythrose4-phosphate => H + DAHP + Phosphate  (cytosol)
   Genes: mmp1528

18. 2-Dehydro-3-deoxy-D-arabino-heptonate 7-phosphate phosphate-lyase (rxn02212_c0), EC 4.2.3.4, 4.6.1.3
   DAHP => H + 5-Dehydroquinate + Phosphate  (cytosol)
   Genes: mmp0006

19. 3-Dehydroquinate hydro-lyase (rxn02213_c0), EC 4.2.1.10
   5-Dehydroquinate => H2O + 3-Dehydroshikimate  (cytosol)
   Genes: mmp1394